NT5004 (franciscozorrilla/melanie_screen_GEMs): Mannan Metabolism
Organism: an organism or community that the file does not name
5 reactions and 1 gene.
The model file names no subsystems; reactions are grouped by the subsystem or pathway that their identifiers have in BiGG, VMH, KEGG or MetaCyc, so a group may be only a fragment of its pathway.

1. Hydrolysis of galactomannan (GALMAN6)
   5 H2O + Galactomannan(n=6 repeat units mannose, alpha-1,4 man) -> 2 D-Galactose + 4 D-Mannose  (cytosol)
   Genes: NZ_CP040530_1_3166

2. Hydrolysis of glucomannan (GLCMAN6)
   5 H2O + Glucomannan (n=6 repeat units, glc beta-1,4 man) -> 2 D-Glucose + 4 D-Mannose  (cytosol)
   Genes: NZ_CP040530_1_3166

3. Mannase (MANA3)
   H2O + Mannotetraose -> D-Mannose + Mannotriose (beta-1,4)  (cytosol)
   Genes: NZ_CP040530_1_3166

4. Mannase (MANA2)
   H2O + Mannotriose (beta-1,4) -> D-Mannose + Mannobiose (beta-1,4)  (cytosol)
   Genes: NZ_CP040530_1_3166

5. Mannase (MANA1)
   H2O + Mannobiose (beta-1,4) -> 2 D-Mannose  (cytosol)
   Genes: NZ_CP040530_1_3166